# De Novo Triacylglycerol Biosynthesis TG(22:1(13Z)/20:3(5Z,8Z,11Z)/22:2(13Z,16Z)) (SMP0172395, PW174064)

Organism: Rattus norvegicus
Category: Metabolite Pathway / Metabolic
Propagated by homology from SMP0023572

## Reactions among these elements
1. Dihydroxyacetone phosphate + NADH => Glycerol 3-phosphate + NAD; enzyme: Glycerol-3-phosphate dehydrogenase [NAD(+)], cytoplasmic
2. Erucoyl-CoA + Glycerol 3-phosphate => Coenzyme A + LysoPA(22:1(13Z)/0:0); enzyme: Glycerol-3-phosphate acyltransferase (Gpat2)
3. LysoPA(22:1(13Z)/0:0) + Meadoyl-CoA => Coenzyme A + PA(22:1(13Z)/20:3(5Z,8Z,11Z)); enzyme: 1-Acyl-sn-glycerol-3-phosphate acyltransferase
4. PA(22:1(13Z)/20:3(5Z,8Z,11Z)) + Water => DG(22:1(13Z)/20:3(5Z,8Z,11Z)/0:0) + Phosphate; enzyme: Phosphatidate phosphatase
5. DG(22:1(13Z)/20:3(5Z,8Z,11Z)/0:0) + Docosadienoyl-CoA => TG(22:1(13Z)/20:3(5Z,8Z,11Z)/22:2(13Z,16Z)) + Coenzyme A; enzyme: Diacylglycerol O-acyltransferase

## Proteins
Glycerol-3-phosphate dehydrogenase [NAD(+)], cytoplasmic (Gpd1, Q5I0F4)

## Metabolites
Coenzyme A; DG(22:1(13Z)/20:3(5Z,8Z,11Z)/0:0); Dihydroxyacetone phosphate; Docosadienoyl-CoA; Erucoyl-CoA; Glycerol 3-phosphate; Hydrogen Ion; LysoPA(22:1(13Z)/0:0); Meadoyl-CoA; NAD; NADH; PA(22:1(13Z)/20:3(5Z,8Z,11Z)); Phosphate; TG(22:1(13Z)/20:3(5Z,8Z,11Z)/22:2(13Z,16Z)); Water

## Summary
A triglyceride (TG, triacylglycerol, TAG, or triacylglyceride) is an ester derived from glycerol and three fatty acids. Triglycerides are the main constituents of body fat in humans and other animals, as well as vegetable fat. They are also present in the blood to enable the bidirectional transference of adipose fat and blood glucose from the liver, and are a major component of human skin oils. (Wikipedia) De novo biosynthesis of triglycerides is also known as the phosphatidic acid pathway, and it is mainly associated with the liver and adipose tissue. All membrane-localized enzymes are coloured dark green in the image. First, dihydroxyacetone phosphate (or glycerone phosphate) from glycolysis is used by the cytosolic enzyme glycerol-3-phosphate dehydrogenase [NAD(+)] to synthesize sn-glycerol 3-phosphate. Second, the mitochondrial outer membrane enzyme glycerol-3-phosphate acyltransferase esterifies an acyl-group to the sn-1 position of sn-glycerol 3-phosphate to form 1-acyl-sn-glycerol 3-phosphate (lysophosphatidic acid or LPA). The next three steps are localized to the endoplasmic reticulum membrane. The enzyme 1-acyl-sn-glycerol-3-phosphate acyltransferase converts LPA into phosphatidic acid (1,2-diacyl-sn-glycerol 3-phosphate) by esterifying an acyl-group to the sn-2 position of the glycerol backbone. Next, magnesium-dependent phosphatidate phosphatase catalyzes the conversion of phosphatidic acid into diacylglycerol. Last, the enzyme diacylglycerol O-acyltransferase synthesizes triacylglycerol from diacylglycerol and a fatty acyl-CoA.

## References
PMID 15057822, PMID 22673903